One subsystem of ecModel (SysBioChalmers/EnzymeConstrained_humanModels), a genome-scale metabolic model of Homo sapiens: 1078 reactions and 69 genes (part 7 of 7).

929. Fatty Acid Beta Oxidation (C20:4->C18:4), Mitochondrial (No1)
   CoA [mitochondria] + FAD [mitochondria] + H2O [mitochondria] + NAD+ [mitochondria] + 5,8,11,14-Eicosatetraenoyl Coenzyme A [mitochondria] + 6.825e-06 prot_P49748 [extracellular] + 6.825e-06 prot_P40939 [extracellular] + 6.825e-06 prot_P55084 [extracellular] => acetyl-CoA [mitochondria] + FADH2 [mitochondria] + H+ [mitochondria] + NADH [mitochondria] + 3,6,9,12-Octadecatetraenoyl Coenzyme A [mitochondria]
   Genes: ACADVL and HADHA and HADHB

930. Isomerization of (C18:4), Mitochondrial (No1)
   3,6,9,12-Octadecatetraenoyl Coenzyme A [mitochondria] + 1.0175e-05 prot_P42126 [extracellular] => 2,6,9,12-Octadecatetraenoyl Coenzyme A [mitochondria]
   Genes: ECI1

931. Fatty Acid Beta Oxidation (C18:4->C16:3), Mitochondrial (No1)
   CoA [mitochondria] + H2O [mitochondria] + NAD+ [mitochondria] + 2,6,9,12-Octadecatetraenoyl Coenzyme A [mitochondria] + 1.8769e-05 prot_P40939 [extracellular] + 1.8769e-05 prot_P55084 [extracellular] => acetyl-CoA [mitochondria] + H+ [mitochondria] + NADH [mitochondria] + 4,7,10-Hexadecatrienoyl Coenzyme A [mitochondria]
   Genes: HADHA and HADHB

932. Fatty Acid Beta Oxidation (C22:6->C22:7), Mitochondrial (No1)
   (4Z,7Z,10Z,13Z,16Z,19Z)-docosahexaenoyl-CoA [mitochondria] + FAD [mitochondria] + 6.825e-06 prot_P49748 [extracellular] => FADH2 [mitochondria] + 2,4,7,10,13,16,19-Docosaheptenoyl Coenzyme A [mitochondria]
   Genes: ACADVL

933. Fatty Acid Beta Oxidation (C22:7->C22:6), Mitochondrial (No1)
   H+ [mitochondria] + NADPH [mitochondria] + 2,4,7,10,13,16,19-Docosaheptenoyl Coenzyme A [mitochondria] + 2.924e-05 prot_Q16698 [extracellular] => NADP+ [mitochondria] + 3,7,10,13,16,19-Docosahexenoyl Coenzyme A [mitochondria]
   Genes: DECR1

934. Isomerization (C22:6), Mitochondrial (No1)
   3,7,10,13,16,19-Docosahexenoyl Coenzyme A [mitochondria] + 1.0175e-05 prot_P42126 [extracellular] => 2,7,10,13,16,19-Docosahexenoyl Coenzyme A [mitochondria]
   Genes: ECI1

935. Fatty Acid Beta Oxidation (C22:6->C20:5), Mitochondrial (No1)
   CoA [mitochondria] + H2O [mitochondria] + NAD+ [mitochondria] + 2,7,10,13,16,19-Docosahexenoyl Coenzyme A [mitochondria] + 6.825e-06 prot_P49748 [extracellular] + 6.825e-06 prot_P40939 [extracellular] + 6.825e-06 prot_P55084 [extracellular] => acetyl-CoA [mitochondria] + H+ [mitochondria] + NADH [mitochondria] + 5,8,11,14,17-Eicosapentenoyl Coenzyme A [mitochondria]
   Genes: ACADVL and HADHA and HADHB

936. Fatty Acid Beta Oxidation (C20:5->C18:5), Mitochondrial (No1)
   CoA [mitochondria] + FAD [mitochondria] + H2O [mitochondria] + NAD+ [mitochondria] + 5,8,11,14,17-Eicosapentenoyl Coenzyme A [mitochondria] + 6.825e-06 prot_P49748 [extracellular] + 6.825e-06 prot_P40939 [extracellular] + 6.825e-06 prot_P55084 [extracellular] => acetyl-CoA [mitochondria] + FADH2 [mitochondria] + H+ [mitochondria] + NADH [mitochondria] + 3,6,9,12,15-Octadecapentenoyl Coenzyme A [mitochondria]
   Genes: ACADVL and HADHA and HADHB

937. Isomerization (C18:5), Mitochondrial (No1)
   3,6,9,12,15-Octadecapentenoyl Coenzyme A [mitochondria] + 1.0175e-05 prot_P42126 [extracellular] => 2,6,9,12,15-Octadecapentenoyl Coenzyme A [mitochondria]
   Genes: ECI1

938. Fatty Acid Beta Oxidation (C18:5->C16:4), Mitochondrial (No1)
   CoA [mitochondria] + H2O [mitochondria] + NAD+ [mitochondria] + 2,6,9,12,15-Octadecapentenoyl Coenzyme A [mitochondria] + 6.825e-06 prot_P49748 [extracellular] + 6.825e-06 prot_P40939 [extracellular] + 6.825e-06 prot_P55084 [extracellular] => acetyl-CoA [mitochondria] + H+ [mitochondria] + NADH [mitochondria] + 4,7,10,13-Hexadecatetraenoyl Coenzyme A [mitochondria]
   Genes: ACADVL and HADHA and HADHB

939. Hydrolysis of 5, 8, 11, 14, 17-Eicosapentenoylcoa to 5, 8, 11, 14, 17-Eicosapentenoic Acid (arm)
   H2O + 5,8,11,14,17-Eicosapentenoyl Coenzyme A => pmet_5EIPENCm  (mitochondria)
   Genes: ACOT7 or ACOT8 or ACOT13 or ACOT2

940. Hydrolysis of 5, 8, 11, 14, 17-Eicosapentenoylcoa to 5, 8, 11, 14, 17-Eicosapentenoic Acid (No1)
   8.4175e-07 prot_O00154 [extracellular] + pmet_5EIPENCm [mitochondria] => CoA [mitochondria] + H+ [mitochondria] + 5,8,11,14,17-Eicosapentenoic Acid [mitochondria]
   Genes: ACOT7

941. Hydrolysis of 5, 8, 11, 14, 17-Eicosapentenoylcoa to 5, 8, 11, 14, 17-Eicosapentenoic Acid (No2)
   1.5964e-07 prot_O14734 [extracellular] + pmet_5EIPENCm [mitochondria] => CoA [mitochondria] + H+ [mitochondria] + 5,8,11,14,17-Eicosapentenoic Acid [mitochondria]
   Genes: ACOT8

942. Hydrolysis of 5, 8, 11, 14, 17-Eicosapentenoylcoa to 5, 8, 11, 14, 17-Eicosapentenoic Acid (No3)
   1.5964e-07 prot_Q9NPJ3 [extracellular] + pmet_5EIPENCm [mitochondria] => CoA [mitochondria] + H+ [mitochondria] + 5,8,11,14,17-Eicosapentenoic Acid [mitochondria]
   Genes: ACOT13

943. Hydrolysis of 5, 8, 11, 14, 17-Eicosapentenoylcoa to 5, 8, 11, 14, 17-Eicosapentenoic Acid (No4)
   8.4175e-07 prot_P49753 [extracellular] + pmet_5EIPENCm [mitochondria] => CoA [mitochondria] + H+ [mitochondria] + 5,8,11,14,17-Eicosapentenoic Acid [mitochondria]
   Genes: ACOT2

944. Fatty Acid Omega Oxidation by Hydroxylases (C22->C22Dc), Endoplasmatic Reticulum (No1)
   behenic acid [endoplasmic reticulum] + 2 H+ [endoplasmic reticulum] + 3 NADPH [endoplasmic reticulum] + 3 O2 [endoplasmic reticulum] + 0.0006065 prot_P78329 [extracellular] + 0.0006065 prot_Q08477 [extracellular] => 4 H2O [endoplasmic reticulum] + 3 NADP+ [endoplasmic reticulum] + Docosanedioicacid [endoplasmic reticulum]
   Genes: CYP4F2 and CYP4F3

945. Fatty Acid Omega Oxidation (C22->W-Ohc22), Endoplasmatic Reticulum (No1)
   behenic acid [endoplasmic reticulum] + NADPH [endoplasmic reticulum] + O2 [endoplasmic reticulum] + 0.0006065 prot_P78329 [extracellular] + 0.0006065 prot_Q08477 [extracellular] => H2O [endoplasmic reticulum] + NADP+ [endoplasmic reticulum] + W-Hydroxydocosanoicacid [endoplasmic reticulum]
   Genes: CYP4F2 and CYP4F3

946. Transport of W-Hydroxydocosanoic Acid by Diffusion
   W-Hydroxydocosanoicacid [endoplasmic reticulum] => W-Hydroxydocosanoicacid [cytosol]

947. Transport of W-Hydroxydocosanoic Acid by Diffusion (reversible)
   W-Hydroxydocosanoicacid [cytosol] => W-Hydroxydocosanoicacid [endoplasmic reticulum]

948. Fatty Acid Omega Oxidation (W-Ohc22->C22Dc) (No1)
   H2O [cytosol] + 2 NAD+ [cytosol] + W-Hydroxydocosanoicacid [cytosol] + 0.00015873 prot_P11766 [extracellular] + 0.00015873 prot_P51648 [extracellular] => 2 H+ [cytosol] + 2 NADH [cytosol] + Docosanedioicacid [cytosol]
   Genes: ALDH3A2 and ADH5

949. Fatty Acid Beta Oxidation (C24:1->C22:1), Peroxisomal (No1)
   (15Z)-tetracosenoyl-CoA [peroxisome] + CoA [peroxisome] + H2O [peroxisome] + NAD+ [peroxisome] + O2 [peroxisome] + 1.5288e-07 prot_Q08426 [extracellular] + 1.5288e-07 prot_Q15067 [extracellular] + 1.5288e-07 prot_P09110 [extracellular] + 1.5288e-07 prot_P51659 [extracellular] => acetyl-CoA [peroxisome] + H+ [peroxisome] + H2O2 [peroxisome] + NADH [peroxisome] + 13-Docosenoyl Coenzyme A [peroxisome]
   Genes: ACAA1 and EHHADH and HSD17B4 and ACOX1

950. Fatty Acid Beta Oxidation (C22:1->C20:1), Peroxisomal (No1)
   CoA [peroxisome] + H2O [peroxisome] + NAD+ [peroxisome] + O2 [peroxisome] + 13-Docosenoyl Coenzyme A [peroxisome] + 1.5288e-07 prot_Q08426 [extracellular] + 1.5288e-07 prot_Q15067 [extracellular] + 1.5288e-07 prot_P09110 [extracellular] + 1.5288e-07 prot_P51659 [extracellular] => acetyl-CoA [peroxisome] + H+ [peroxisome] + H2O2 [peroxisome] + NADH [peroxisome] + 11-Eicosenoyl Coenzyme A [peroxisome]
   Genes: ACAA1 and EHHADH and HSD17B4 and ACOX1

951. Fatty Acid Beta Xoidation (C20:1->C18:1), Peroxisomal (No1)
   CoA [peroxisome] + H2O [peroxisome] + NAD+ [peroxisome] + O2 [peroxisome] + 11-Eicosenoyl Coenzyme A [peroxisome] + 1.5288e-07 prot_Q08426 [extracellular] + 1.5288e-07 prot_Q15067 [extracellular] + 1.5288e-07 prot_P09110 [extracellular] + 1.5288e-07 prot_P51659 [extracellular] => acetyl-CoA [peroxisome] + H+ [peroxisome] + H2O2 [peroxisome] + NADH [peroxisome] + 9-Octadecenoyl Coenzyme A [peroxisome]
   Genes: ACAA1 and EHHADH and HSD17B4 and ACOX1

952. Fatty Acid Beta Xoidation (C18:1->C16:1), Peroxisomal (No1)
   CoA [peroxisome] + H2O [peroxisome] + NAD+ [peroxisome] + O2 [peroxisome] + 9-Octadecenoyl Coenzyme A [peroxisome] + 1.5288e-07 prot_Q08426 [extracellular] + 1.5288e-07 prot_Q15067 [extracellular] + 1.5288e-07 prot_P09110 [extracellular] + 1.5288e-07 prot_P51659 [extracellular] => acetyl-CoA [peroxisome] + H+ [peroxisome] + H2O2 [peroxisome] + NADH [peroxisome] + 7-Hexadecenoyl Coenzyme A [peroxisome]
   Genes: ACAA1 and EHHADH and HSD17B4 and ACOX1

953. Fatty Acid Beta Xoidation (C16:1->C14:1), Peroxisomal (No1)
   CoA [peroxisome] + H2O [peroxisome] + NAD+ [peroxisome] + O2 [peroxisome] + 7-Hexadecenoyl Coenzyme A [peroxisome] + 1.5288e-07 prot_Q08426 [extracellular] + 1.5288e-07 prot_Q15067 [extracellular] + 1.5288e-07 prot_P09110 [extracellular] + 1.5288e-07 prot_P51659 [extracellular] => acetyl-CoA [peroxisome] + H+ [peroxisome] + H2O2 [peroxisome] + NADH [peroxisome] + 5-Tetradecenoyl Coenzyme A [peroxisome]
   Genes: ACAA1 and EHHADH and HSD17B4 and ACOX1

954. Fatty Acid Beta Xoidation (C14:1->C12:1), Peroxisomal (No1)
   CoA [peroxisome] + H2O [peroxisome] + NAD+ [peroxisome] + O2 [peroxisome] + 5-Tetradecenoyl Coenzyme A [peroxisome] + 1.5288e-07 prot_Q08426 [extracellular] + 1.5288e-07 prot_Q15067 [extracellular] + 1.5288e-07 prot_P09110 [extracellular] + 1.5288e-07 prot_P51659 [extracellular] => (3Z)-dodecenoyl-CoA [peroxisome] + acetyl-CoA [peroxisome] + H+ [peroxisome] + H2O2 [peroxisome] + NADH [peroxisome]
   Genes: ACAA1 and EHHADH and HSD17B4 and ACOX1

955. Fatty Acid Beta Oxidation Trans (C18:2->C16:2), Mitochondrial (No1)
   (6Z,9Z)-octadecadienoyl-CoA [mitochondria] + CoA [mitochondria] + FAD [mitochondria] + H2O [mitochondria] + NAD+ [mitochondria] + 6.825e-06 prot_P49748 [extracellular] + 6.825e-06 prot_P40939 [extracellular] + 6.825e-06 prot_P55084 [extracellular] => acetyl-CoA [mitochondria] + FADH2 [mitochondria] + H+ [mitochondria] + NADH [mitochondria] + Trans7,10-Hexadecadienoyl Coenzyme A [mitochondria]
   Genes: ACADVL and HADHA and HADHB

956. Fatty Acid Beta Oxidation (C16:2->C16:2Oh), Mitochondrial (No1)
   FAD [mitochondria] + H2O [mitochondria] + Trans7,10-Hexadecadienoyl Coenzyme A [mitochondria] + 2.3837e-06 prot_P49748 [extracellular] + 2.3837e-06 prot_P40939 [extracellular] => FADH2 [mitochondria] + 3-Hydroxy Trans7,10-Hexadecadienoyl Coenzyme A [mitochondria]
   Genes: ACADVL and HADHA

957. Fatty Acid Beta Oxidation Trans (C16:2->C14:2), Mitochondrial (No1)
   CoA [mitochondria] + FAD [mitochondria] + H2O [mitochondria] + NAD+ [mitochondria] + Trans7,10-Hexadecadienoyl Coenzyme A [mitochondria] + 6.825e-06 prot_P49748 [extracellular] + 6.825e-06 prot_P40939 [extracellular] + 6.825e-06 prot_P55084 [extracellular] => acetyl-CoA [mitochondria] + FADH2 [mitochondria] + H+ [mitochondria] + NADH [mitochondria] + Trans5,8Tetradecadienoyl Coenzyme A [mitochondria]
   Genes: ACADVL and HADHA and HADHB

958. Fatty Acid Beta Oxidation (C14:2->C14:2Oh), Mitochondrial (No1)
   FAD [mitochondria] + H2O [mitochondria] + Trans5,8Tetradecadienoyl Coenzyme A [mitochondria] + 2.3837e-06 prot_P49748 [extracellular] + 2.3837e-06 prot_P40939 [extracellular] => FADH2 [mitochondria] + 3-Hydroxy Trans5,8Tetradecadienoyl Coenzyme A [mitochondria]
   Genes: ACADVL and HADHA

959. Fatty Acid Beta Oxidation Trans (C14:2->C12:2), Mitochondrial (No1)
   CoA [mitochondria] + FAD [mitochondria] + H2O [mitochondria] + NAD+ [mitochondria] + Trans5,8Tetradecadienoyl Coenzyme A [mitochondria] + 6.825e-06 prot_P49748 [extracellular] + 6.825e-06 prot_P40939 [extracellular] + 6.825e-06 prot_P55084 [extracellular] => acetyl-CoA [mitochondria] + FADH2 [mitochondria] + H+ [mitochondria] + NADH [mitochondria] + Trans3,6Dodecadienoyl Coenzyme A [mitochondria]
   Genes: ACADVL and HADHA and HADHB

960. Isomerization Trans (C12:2), Mitochondrial (No1)
   Trans3,6Dodecadienoyl Coenzyme A [mitochondria] + 1.0175e-05 prot_P42126 [extracellular] => Trans2,6Dodecadienoyl Coenzyme A [mitochondria]
   Genes: ECI1

961. Fatty Acid Beta Oxidation Trans (C12:2->C10:1), Mitochondrial (No1)
   CoA [mitochondria] + H2O [mitochondria] + NAD+ [mitochondria] + Trans2,6Dodecadienoyl Coenzyme A [mitochondria] + 1.5288e-07 prot_P30084 [extracellular] + 1.5288e-07 prot_Q16836 [extracellular] + 1.5288e-07 prot_P42765 [extracellular] => acetyl-CoA [mitochondria] + H+ [mitochondria] + NADH [mitochondria] + Trans4Decenoyl Coenzyme A [mitochondria]
   Genes: ECHS1 and HADH and ACAA2

962. Fatty Acid Beta Oxidation Trans (C10:1->C10:2), Mitochondrial (No1)
   FAD [mitochondria] + Trans4Decenoyl Coenzyme A [mitochondria] + 1.4468e-05 prot_P11310 [extracellular] => FADH2 [mitochondria] + Cis2Trans4Decadienoyl Coenzyme A [mitochondria]
   Genes: ACADM

963. Fatty Acid Beta Oxidation Trans (C10:2->C10:1), Mitochondrial (No1)
   H+ [mitochondria] + NADPH [mitochondria] + Cis2Trans4Decadienoyl Coenzyme A [mitochondria] + 2.924e-05 prot_Q16698 [extracellular] => NADP+ [mitochondria] + trans-3-decenoyl-CoA [mitochondria]
   Genes: DECR1

964. Hydrolysis of Trans7, 10-Hexadecadienoylcoa to 7Z, 10Z-Hexadecadienoic Acid (arm)
   H2O + Trans7,10-Hexadecadienoyl Coenzyme A => pmet_THEXDDm  (mitochondria)
   Genes: ACOT7 or ACOT8 or ACOT13 or ACOT2

965. Hydrolysis of Trans7, 10-Hexadecadienoylcoa to 7Z, 10Z-Hexadecadienoic Acid (No1)
   8.4175e-07 prot_O00154 [extracellular] + pmet_THEXDDm [mitochondria] => CoA [mitochondria] + H+ [mitochondria] + 7Z,10Z-Hexadecadienoic Acid [mitochondria]
   Genes: ACOT7

966. Hydrolysis of Trans7, 10-Hexadecadienoylcoa to 7Z, 10Z-Hexadecadienoic Acid (No2)
   1.5964e-07 prot_O14734 [extracellular] + pmet_THEXDDm [mitochondria] => CoA [mitochondria] + H+ [mitochondria] + 7Z,10Z-Hexadecadienoic Acid [mitochondria]
   Genes: ACOT8

967. Hydrolysis of Trans7, 10-Hexadecadienoylcoa to 7Z, 10Z-Hexadecadienoic Acid (No3)
   pmet_THEXDDm [mitochondria] + 1.5964e-07 prot_Q9NPJ3 [extracellular] => CoA [mitochondria] + H+ [mitochondria] + 7Z,10Z-Hexadecadienoic Acid [mitochondria]
   Genes: ACOT13

968. Hydrolysis of Trans7, 10-Hexadecadienoylcoa to 7Z, 10Z-Hexadecadienoic Acid (No4)
   8.4175e-07 prot_P49753 [extracellular] + pmet_THEXDDm [mitochondria] => CoA [mitochondria] + H+ [mitochondria] + 7Z,10Z-Hexadecadienoic Acid [mitochondria]
   Genes: ACOT2

969. Uptake of Vaccenic Acid (arm)
   ATP [cytosol] + cis-vaccenic acid [extracellular] + CoA [cytosol] => pmet_OCT11EFATP [cytosol]
   Genes: SLC27A5 or SLC27A6 or SLC27A1 or SLC27A2 or SLC27A3 or SLC27A4 or ENSG00000263163

970. Uptake of Vaccenic Acid (No1)
   0.00017815 prot_Q9Y2P5 [extracellular] + pmet_OCT11EFATP [cytosol] => AMP [cytosol] + PPi [cytosol] + 11-Octadecenoyl Coenzyme A [cytosol]
   Genes: SLC27A5

971. Uptake of Vaccenic Acid (No2)
   0.0095785 prot_Q9Y2P4 [extracellular] + pmet_OCT11EFATP [cytosol] => AMP [cytosol] + PPi [cytosol] + 11-Octadecenoyl Coenzyme A [cytosol]
   Genes: SLC27A6

972. Uptake of Vaccenic Acid (No3)
   4.6296e-05 prot_Q6PCB7 [extracellular] + pmet_OCT11EFATP [cytosol] => AMP [cytosol] + PPi [cytosol] + 11-Octadecenoyl Coenzyme A [cytosol]
   Genes: SLC27A1

973. Uptake of Vaccenic Acid (No4)
   0.0095785 prot_O14975 [extracellular] + pmet_OCT11EFATP [cytosol] => AMP [cytosol] + PPi [cytosol] + 11-Octadecenoyl Coenzyme A [cytosol]
   Genes: SLC27A2

974. Uptake of Vaccenic Acid (No5)
   4.6296e-05 prot_Q5K4L6 [extracellular] + pmet_OCT11EFATP [cytosol] => AMP [cytosol] + PPi [cytosol] + 11-Octadecenoyl Coenzyme A [cytosol]
   Genes: SLC27A3

975. Uptake of Vaccenic Acid (No6)
   4.6296e-05 prot_Q6P1M0 [extracellular] + pmet_OCT11EFATP [cytosol] => AMP [cytosol] + PPi [cytosol] + 11-Octadecenoyl Coenzyme A [cytosol]
   Genes: SLC27A4

976. Hydrolysis of Fatty Acyl Coenzyme A (14:1) (No1)
   H2O [cytosol] + Tetradecenoyl Coenzyme A (N-C14:1) [cytosol] + 8.4175e-07 prot_Q86TX2 [extracellular] => (9E)-tetradecenoic acid [cytosol] + CoA [cytosol] + H+ [cytosol]
   Genes: ACOT1

977. Dehydrogenation of Heptadecanoyl Coa (No1)
   FAD [mitochondria] + heptadecanoyl-CoA [mitochondria] + 0.00012346 prot_P28330 [extracellular] => FADH2 [mitochondria] + Trans-Delta-2-Heptadecanoyl Coenzyme A [mitochondria]
   Genes: ACADL

978. Hydrolysis of Heptadecenoyl Coa (arm)
   H2O + Trans-Delta-2-Heptadecanoyl Coenzyme A => pmet_HPDECEm  (mitochondria)
   Genes: ACOT7 or ACOT8 or ACOT13 or ACOT2

979. Hydrolysis of Heptadecenoyl Coa (No1)
   8.4175e-07 prot_O00154 [extracellular] + pmet_HPDECEm [mitochondria] => CoA [mitochondria] + H+ [mitochondria] + Trans-Delta-2-Heptadecanoic Acid [mitochondria]
   Genes: ACOT7

980. Hydrolysis of Heptadecenoyl Coa (No2)
   1.5964e-07 prot_O14734 [extracellular] + pmet_HPDECEm [mitochondria] => CoA [mitochondria] + H+ [mitochondria] + Trans-Delta-2-Heptadecanoic Acid [mitochondria]
   Genes: ACOT8

981. Hydrolysis of Heptadecenoyl Coa (No3)
   1.5964e-07 prot_Q9NPJ3 [extracellular] + pmet_HPDECEm [mitochondria] => CoA [mitochondria] + H+ [mitochondria] + Trans-Delta-2-Heptadecanoic Acid [mitochondria]
   Genes: ACOT13

982. Hydrolysis of Heptadecenoyl Coa (No4)
   8.4175e-07 prot_P49753 [extracellular] + pmet_HPDECEm [mitochondria] => CoA [mitochondria] + H+ [mitochondria] + Trans-Delta-2-Heptadecanoic Acid [mitochondria]
   Genes: ACOT2

983. Hydrolysis of Trans, Cis, Cis-2, 11, 14-Eicosatrienoyl Coenzyme A to Trans, Cis, Cis-2, 11, 14-Eicosatrienoic Acid (arm)
   H2O + trans,cis,cis-2,11,14-eicosatrienoyl-CoA => pmet_EIC21114TRc  (cytosol)
   Genes: ACOT7 or ACOT13 or ACOT11 or ACOT1

984. Hydrolysis of Trans, Cis, Cis-2, 11, 14-Eicosatrienoyl Coenzyme A to Trans, Cis, Cis-2, 11, 14-Eicosatrienoic Acid (No1)
   8.4175e-07 prot_O00154 [extracellular] + pmet_EIC21114TRc [cytosol] => CoA [cytosol] + H+ [cytosol] + Trans,Cis,Cis-2,11,14-Eicosatrienoic Acid [cytosol]
   Genes: ACOT7

985. Hydrolysis of Trans, Cis, Cis-2, 11, 14-Eicosatrienoyl Coenzyme A to Trans, Cis, Cis-2, 11, 14-Eicosatrienoic Acid (No2)
   1.5964e-07 prot_Q9NPJ3 [extracellular] + pmet_EIC21114TRc [cytosol] => CoA [cytosol] + H+ [cytosol] + Trans,Cis,Cis-2,11,14-Eicosatrienoic Acid [cytosol]
   Genes: ACOT13

986. Hydrolysis of Trans, Cis, Cis-2, 11, 14-Eicosatrienoyl Coenzyme A to Trans, Cis, Cis-2, 11, 14-Eicosatrienoic Acid (No3)
   pmet_EIC21114TRc [cytosol] + 1.5964e-07 prot_Q8WXI4 [extracellular] => CoA [cytosol] + H+ [cytosol] + Trans,Cis,Cis-2,11,14-Eicosatrienoic Acid [cytosol]
   Genes: ACOT11

987. Hydrolysis of Trans, Cis, Cis-2, 11, 14-Eicosatrienoyl Coenzyme A to Trans, Cis, Cis-2, 11, 14-Eicosatrienoic Acid (No4)
   8.4175e-07 prot_Q86TX2 [extracellular] + pmet_EIC21114TRc [cytosol] => CoA [cytosol] + H+ [cytosol] + Trans,Cis,Cis-2,11,14-Eicosatrienoic Acid [cytosol]
   Genes: ACOT1

988. Transport into the Mitochondria (Carnitine)
   ocosatetraenoylcarnitine [cytosol] => ocosatetraenoylcarnitine [mitochondria]
   Genes: SLC25A20

989. Transport into the Mitochondria (Carnitine) (reversible)
   ocosatetraenoylcarnitine [mitochondria] => ocosatetraenoylcarnitine [cytosol]
   Genes: SLC25A20

990. Transport into the Mitochondria (Carnitine)
   eicosanoylcarnitine [cytosol] => eicosanoylcarnitine [mitochondria]
   Genes: SLC25A20

991. Transport into the Mitochondria (Carnitine) (reversible)
   eicosanoylcarnitine [mitochondria] => eicosanoylcarnitine [cytosol]
   Genes: SLC25A20

992. C160 Transport into the Mitochondria
   L-palmitoylcarnitine [cytosol] => L-palmitoylcarnitine [mitochondria]
   Genes: SLC25A20

993. C160 Transport into the Mitochondria (reversible)
   L-palmitoylcarnitine [mitochondria] => L-palmitoylcarnitine [cytosol]
   Genes: SLC25A20

994. C161 Transport into the Mitochondria, EC 2.3.1.21
   palmitoleoyl-carnitine [cytosol] => palmitoleoyl-carnitine [mitochondria]
   Genes: SLC25A20

995. C161 Transport into the Mitochondria (reversible), EC 2.3.1.21
   palmitoleoyl-carnitine [mitochondria] => palmitoleoyl-carnitine [cytosol]
   Genes: SLC25A20

996. C180 Transport into the Mitochondria
   stearoylcarnitine [cytosol] => stearoylcarnitine [mitochondria]
   Genes: SLC25A20

997. C180 Transport into the Mitochondria (reversible)
   stearoylcarnitine [mitochondria] => stearoylcarnitine [cytosol]
   Genes: SLC25A20

998. Arachidonic Acid Transport into the Mitochondria
   arachidonyl-carnitine [cytosol] => arachidonyl-carnitine [mitochondria]
   Genes: SLC25A20

999. Arachidonic Acid Transport into the Mitochondria (reversible)
   arachidonyl-carnitine [mitochondria] => arachidonyl-carnitine [cytosol]
   Genes: SLC25A20

1000. Transport into the Mitochondria (Carnitine)
   (7Z,10Z,13Z,16Z,19Z)-docosapentaenoylcarnitine [cytosol] => (7Z,10Z,13Z,16Z,19Z)-docosapentaenoylcarnitine [mitochondria]
   Genes: SLC25A20

1001. Transport into the Mitochondria (Carnitine) (reversible)
   (7Z,10Z,13Z,16Z,19Z)-docosapentaenoylcarnitine [mitochondria] => (7Z,10Z,13Z,16Z,19Z)-docosapentaenoylcarnitine [cytosol]
   Genes: SLC25A20

1002. Transport into the Mitochondria (Carnitine), EC 3.5.4.12
   (4Z,7Z,10Z,13Z,16Z)-docosapentaenoylcarnitine [cytosol] => (4Z,7Z,10Z,13Z,16Z)-docosapentaenoylcarnitine [mitochondria]
   Genes: SLC25A20

1003. Transport into the Mitochondria (Carnitine) (reversible), EC 3.5.4.12
   (4Z,7Z,10Z,13Z,16Z)-docosapentaenoylcarnitine [mitochondria] => (4Z,7Z,10Z,13Z,16Z)-docosapentaenoylcarnitine [cytosol]
   Genes: SLC25A20

1004. Transport into the Mitochondria (Carnitine)
   eicosatrienoylcarnitine [cytosol] => eicosatrienoylcarnitine [mitochondria]
   Genes: SLC25A20

1005. Transport into the Mitochondria (Carnitine) (reversible)
   eicosatrienoylcarnitine [mitochondria] => eicosatrienoylcarnitine [cytosol]
   Genes: SLC25A20

1006. 4, 8 Dimethylnonanoyl Carnitine Transport, Mitochondrial, EC 2.3.1.21
   4,8-dimethylnonanoylcarnitine [cytosol] => 4,8-dimethylnonanoylcarnitine [mitochondria]

1007. 4, 8 Dimethylnonanoyl Carnitine Transport, Mitochondrial (reversible), EC 2.3.1.21
   4,8-dimethylnonanoylcarnitine [mitochondria] => 4,8-dimethylnonanoylcarnitine [cytosol]

1008. Transport of 8Z,11Z,14Z,17Z-Eicosatetraenoylcarnitine, Mitochondrial
   (8Z,11Z,14Z,17Z)-eicosatetraenoylcarnitine [cytosol] => (8Z,11Z,14Z,17Z)-eicosatetraenoylcarnitine [mitochondria]
   Genes: SLC25A20

1009. Transport of 8Z,11Z,14Z,17Z-Eicosatetraenoylcarnitine, Mitochondrial (reversible)
   (8Z,11Z,14Z,17Z)-eicosatetraenoylcarnitine [mitochondria] => (8Z,11Z,14Z,17Z)-eicosatetraenoylcarnitine [cytosol]
   Genes: SLC25A20

1010. Electron Transfer Flavoprotein
   FADH2 + Electron Transfer Flavoprotein Oxidized => FAD + Electron Transfer Flavoprotein Reduced  (mitochondria)
   Genes: ETFB and ETFA

1011. Electron Transfer Flavoprotein-Ubiquinone Oxidoreductase (No1)
   ubiquinone [mitochondria] + Electron Transfer Flavoprotein Reduced [mitochondria] + 3.4125e-06 prot_Q16134 [extracellular] => ubiquinol [mitochondria] + Electron Transfer Flavoprotein Oxidized [mitochondria]
   Genes: ETFDH

1012. Heptadecanoate Transport into the Mitochondria, EC 1.1.1.88
   heptadecanoylcarnitine [cytosol] => heptadecanoylcarnitine [mitochondria]
   Genes: SLC25A20

1013. Heptadecanoate Transport into the Mitochondria (reversible), EC 1.1.1.88
   heptadecanoylcarnitine [mitochondria] => heptadecanoylcarnitine [cytosol]
   Genes: SLC25A20

1014. Transport into the Mitochondria (Carnitine), EC 4.4.1.5
   (6Z,9Z)-octadecadienoylcarnitine [cytosol] => (6Z,9Z)-octadecadienoylcarnitine [mitochondria]
   Genes: SLC25A20

1015. Transport into the Mitochondria (Carnitine) (reversible), EC 4.4.1.5
   (6Z,9Z)-octadecadienoylcarnitine [mitochondria] => (6Z,9Z)-octadecadienoylcarnitine [cytosol]
   Genes: SLC25A20

1016. Transport into the Mitochondria (Carnitine)
   linoleic-carnitine [cytosol] => linoleic-carnitine [mitochondria]
   Genes: SLC25A20

1017. Transport into the Mitochondria (Carnitine) (reversible)
   linoleic-carnitine [mitochondria] => linoleic-carnitine [cytosol]
   Genes: SLC25A20

1018. Transport into the Mitochondria (Carnitine)
   gamma-linolenoylcarnitine [cytosol] => gamma-linolenoylcarnitine [mitochondria]
   Genes: SLC25A20

1019. Transport into the Mitochondria (Carnitine) (reversible)
   gamma-linolenoylcarnitine [mitochondria] => gamma-linolenoylcarnitine [cytosol]
   Genes: SLC25A20

1020. Transport into the Mitochondria from Cytosol (Carnitine)
   O-propanoylcarnitine [cytosol] => O-propanoylcarnitine [mitochondria]
   Genes: SLC25A20

1021. Transport into the Mitochondria from Cytosol (Carnitine) (reversible)
   O-propanoylcarnitine [mitochondria] => O-propanoylcarnitine [cytosol]
   Genes: SLC25A20

1022. Pentadecanoate Transport into the Mitochondria, EC 4.2.1.17
   pentadecanoylcarnitine [cytosol] => pentadecanoylcarnitine [mitochondria]
   Genes: SLC25A20

1023. Pentadecanoate Transport into the Mitochondria (reversible), EC 4.2.1.17
   pentadecanoylcarnitine [mitochondria] => pentadecanoylcarnitine [cytosol]
   Genes: SLC25A20

1024. Transport into the Mitochondria (Carnitine), EC 2.4.99.7
   (6Z,9Z,12Z,15Z)-octadecatetraenoylcarnitine [cytosol] => (6Z,9Z,12Z,15Z)-octadecatetraenoylcarnitine [mitochondria]
   Genes: SLC25A20

1025. Transport into the Mitochondria (Carnitine) (reversible), EC 2.4.99.7
   (6Z,9Z,12Z,15Z)-octadecatetraenoylcarnitine [mitochondria] => (6Z,9Z,12Z,15Z)-octadecatetraenoylcarnitine [cytosol]
   Genes: SLC25A20

1026. Transport into the Mitochondria (Carnitine), EC 1.11.1.7
   (5Z,8Z,11Z,14Z,17Z)-eicosapentaenoylcarnitine [cytosol] => (5Z,8Z,11Z,14Z,17Z)-eicosapentaenoylcarnitine [mitochondria]
   Genes: SLC25A20

1027. Transport into the Mitochondria (Carnitine) (reversible), EC 1.11.1.7
   (5Z,8Z,11Z,14Z,17Z)-eicosapentaenoylcarnitine [mitochondria] => (5Z,8Z,11Z,14Z,17Z)-eicosapentaenoylcarnitine [cytosol]
   Genes: SLC25A20

1028. Transport of Decanoate (N-C10:0) into the E.R. by Diffusion
   decanoic acid [cytosol] => decanoic acid [endoplasmic reticulum]

1029. Transport of Decanoate (N-C10:0) into the E.R. by Diffusion (reversible)
   decanoic acid [endoplasmic reticulum] => decanoic acid [cytosol]

1030. Fatty Acid Omega Oxidation (Mc10->W-Ohmc10), Endoplasmatic Reticulum (No1)
   H+ [endoplasmic reticulum] + NADPH [endoplasmic reticulum] + O2 [endoplasmic reticulum] + decanoic acid [endoplasmic reticulum] + 0.0006065 prot_P78329 [extracellular] + 0.0006065 prot_Q08477 [extracellular] => H2O [endoplasmic reticulum] + NADP+ [endoplasmic reticulum] + W-Hydroxydecanoicacid [endoplasmic reticulum]
   Genes: CYP4F2 and CYP4F3

1031. Transport of W-Hydroxydecanoic Acid by Diffusion
   W-Hydroxydecanoicacid [endoplasmic reticulum] => W-Hydroxydecanoicacid [cytosol]

1032. Transport of W-Hydroxydecanoic Acid by Diffusion (reversible)
   W-Hydroxydecanoicacid [cytosol] => W-Hydroxydecanoicacid [endoplasmic reticulum]

1033. Fatty Acid Omega Oxidation (W-Ohmc10->Dc10) (No1)
   H2O [cytosol] + 2 NAD+ [cytosol] + W-Hydroxydecanoicacid [cytosol] + 0.00015873 prot_P11766 [extracellular] + 0.00015873 prot_P51648 [extracellular] => 3 H+ [cytosol] + 2 NADH [cytosol] + Sebacicacid [cytosol]
   Genes: ALDH3A2 and ADH5

1034. Fatty-Acid- Coenzyme A Ligase (No1)
   ATP [cytosol] + CoA [cytosol] + Phytanate [cytosol] + 0.0095785 prot_O14975 [extracellular] => AMP [cytosol] + phytanoyl-CoA [cytosol] + PPi [cytosol]
   Genes: SLC27A2

1035. Fatty-Acid- Coenzyme A Ligase (reversible) (No1)
   AMP [cytosol] + phytanoyl-CoA [cytosol] + PPi [cytosol] + 0.00023148 prot_O14975 [extracellular] => ATP [cytosol] + CoA [cytosol] + Phytanate [cytosol]
   Genes: SLC27A2

1036. Peroxisomal Acyl Coenzyme A Thioesterase (No1)
   H2O [peroxisome] + phytanoyl-CoA [peroxisome] + 8.4175e-07 prot_P49753 [extracellular] => CoA [peroxisome] + H+ [peroxisome] + Phytanate [peroxisome]
   Genes: ACOT2

1037. Fatty Acid Activation (C16Br), Peroxisomal (No1)
   ATP [peroxisome] + CoA [peroxisome] + Phytanate [peroxisome] + 0.0095785 prot_O14975 [extracellular] => AMP [peroxisome] + phytanoyl-CoA [peroxisome] + PPi [peroxisome]
   Genes: SLC27A2

1038. RE1516X (arm)
   FAD + linoleoyl-CoA => pmet_RE1516X  (peroxisome)
   Genes: ACOX3 or ACOX1

1039. RE1516X (No1)
   12.8601 prot_O15254 [extracellular] + pmet_RE1516X [peroxisome] => FADH2 [peroxisome] + trans,cis,cis-2,9,12-octadecatrienoyl-CoA [peroxisome]
   Genes: ACOX3

1040. RE1516X (reversible) (arm)
   FADH2 + trans,cis,cis-2,9,12-octadecatrienoyl-CoA => pmet_RE1516X_REV  (peroxisome)
   Genes: ACOX3 or ACOX1

1041. RE1516X (reversible) (No1)
   12.8601 prot_O15254 [extracellular] + pmet_RE1516X_REV [peroxisome] => FAD [peroxisome] + linoleoyl-CoA [peroxisome]
   Genes: ACOX3

1042. RE1516X (reversible) (No2)
   12.8601 prot_Q15067 [extracellular] + pmet_RE1516X_REV [peroxisome] => FAD [peroxisome] + linoleoyl-CoA [peroxisome]
   Genes: ACOX1

1043. RE1516X (No2)
   12.8601 prot_Q15067 [extracellular] + pmet_RE1516X [peroxisome] => FADH2 [peroxisome] + trans,cis,cis-2,9,12-octadecatrienoyl-CoA [peroxisome]
   Genes: ACOX1

1044. RE1517X (arm)
   cis,cis-palmito-7,10-dienoyl-CoA + FAD => pmet_RE1517X  (peroxisome)
   Genes: ACOX3 or ACOX1

1045. RE1517X (No1)
   12.8601 prot_O15254 [extracellular] + pmet_RE1517X [peroxisome] => FADH2 [peroxisome] + trans,cis,cis-2,7,10-hexadecatrienoyl-CoA [peroxisome]
   Genes: ACOX3

1046. RE1517X (reversible) (arm)
   FADH2 + trans,cis,cis-2,7,10-hexadecatrienoyl-CoA => pmet_RE1517X_REV  (peroxisome)
   Genes: ACOX3 or ACOX1

1047. RE1517X (reversible) (No1)
   12.8601 prot_O15254 [extracellular] + pmet_RE1517X_REV [peroxisome] => cis,cis-palmito-7,10-dienoyl-CoA [peroxisome] + FAD [peroxisome]
   Genes: ACOX3

1048. RE1517X (reversible) (No2)
   12.8601 prot_Q15067 [extracellular] + pmet_RE1517X_REV [peroxisome] => cis,cis-palmito-7,10-dienoyl-CoA [peroxisome] + FAD [peroxisome]
   Genes: ACOX1

1049. RE1517X (No2)
   12.8601 prot_Q15067 [extracellular] + pmet_RE1517X [peroxisome] => FADH2 [peroxisome] + trans,cis,cis-2,7,10-hexadecatrienoyl-CoA [peroxisome]
   Genes: ACOX1

1050. RE1518X (arm)
   cis,cis-myristo-5,8-dienoyl-CoA + FAD => pmet_RE1518X  (peroxisome)
   Genes: ACOX3 or ACOX1

1051. RE1518X (No1)
   12.8601 prot_O15254 [extracellular] + pmet_RE1518X [peroxisome] => FADH2 [peroxisome] + trans-2-cis,cis-5,8-tetradecatrienoyl-CoA [peroxisome]
   Genes: ACOX3

1052. RE1518X (reversible) (arm)
   FADH2 + trans-2-cis,cis-5,8-tetradecatrienoyl-CoA => pmet_RE1518X_REV  (peroxisome)
   Genes: ACOX3 or ACOX1

1053. RE1518X (reversible) (No1)
   12.8601 prot_O15254 [extracellular] + pmet_RE1518X_REV [peroxisome] => cis,cis-myristo-5,8-dienoyl-CoA [peroxisome] + FAD [peroxisome]
   Genes: ACOX3

1054. RE1518X (reversible) (No2)
   12.8601 prot_Q15067 [extracellular] + pmet_RE1518X_REV [peroxisome] => cis,cis-myristo-5,8-dienoyl-CoA [peroxisome] + FAD [peroxisome]
   Genes: ACOX1

1055. RE1518X (No2)
   12.8601 prot_Q15067 [extracellular] + pmet_RE1518X [peroxisome] => FADH2 [peroxisome] + trans-2-cis,cis-5,8-tetradecatrienoyl-CoA [peroxisome]
   Genes: ACOX1

1056. Dodecenoyl Coenzyme A Isomerase (arm)
   cis,cis-3,6-dodecadienoyl-CoA => pmet_RE1573X  (peroxisome)
   Genes: EHHADH or ECI2

1057. Dodecenoyl Coenzyme A Isomerase (No1)
   1.5288e-07 prot_Q08426 [extracellular] + pmet_RE1573X [peroxisome] => trans,cis-lauro-2,6-dienoyl-CoA [peroxisome]
   Genes: EHHADH

1058. Dodecenoyl Coenzyme A Isomerase (reversible) (arm)
   trans,cis-lauro-2,6-dienoyl-CoA => pmet_RE1573X_REV  (peroxisome)
   Genes: EHHADH or ECI2

1059. Dodecenoyl Coenzyme A Isomerase (reversible) (No1)
   1.5288e-07 prot_Q08426 [extracellular] + pmet_RE1573X_REV [peroxisome] => cis,cis-3,6-dodecadienoyl-CoA [peroxisome]
   Genes: EHHADH

1060. Dodecenoyl Coenzyme A Isomerase (reversible) (No2)
   1.0175e-05 prot_O75521 [extracellular] + pmet_RE1573X_REV [peroxisome] => cis,cis-3,6-dodecadienoyl-CoA [peroxisome]
   Genes: ECI2

1061. Dodecenoyl Coenzyme A Isomerase (No2)
   1.0175e-05 prot_O75521 [extracellular] + pmet_RE1573X [peroxisome] => trans,cis-lauro-2,6-dienoyl-CoA [peroxisome]
   Genes: ECI2

1062. RE2913X (arm)
   FAD + palmitoleoyl-CoA => pmet_RE2913X  (peroxisome)
   Genes: ACOX3 or ACOX1

1063. RE2913X (No1)
   12.8601 prot_O15254 [extracellular] + pmet_RE2913X [peroxisome] => FADH2 [peroxisome] + trans,cis-hexadeca-2,9-dienoyl-CoA [peroxisome]
   Genes: ACOX3

1064. RE2913X (reversible) (arm)
   FADH2 + trans,cis-hexadeca-2,9-dienoyl-CoA => pmet_RE2913X_REV  (peroxisome)
   Genes: ACOX3 or ACOX1

1065. RE2913X (reversible) (No1)
   12.8601 prot_O15254 [extracellular] + pmet_RE2913X_REV [peroxisome] => FAD [peroxisome] + palmitoleoyl-CoA [peroxisome]
   Genes: ACOX3

1066. RE2913X (reversible) (No2)
   12.8601 prot_Q15067 [extracellular] + pmet_RE2913X_REV [peroxisome] => FAD [peroxisome] + palmitoleoyl-CoA [peroxisome]
   Genes: ACOX1

1067. RE2913X (No2)
   12.8601 prot_Q15067 [extracellular] + pmet_RE2913X [peroxisome] => FADH2 [peroxisome] + trans,cis-hexadeca-2,9-dienoyl-CoA [peroxisome]
   Genes: ACOX1

1068. RE2914X (arm)
   (7Z)-tetradecenoyl-CoA + FAD => pmet_RE2914X  (peroxisome)
   Genes: ACOX3 or ACOX1

1069. RE2914X (No1)
   12.8601 prot_O15254 [extracellular] + pmet_RE2914X [peroxisome] => FADH2 [peroxisome] + trans,cis-myristo-2,7-dienoyl-CoA [peroxisome]
   Genes: ACOX3

1070. RE2914X (reversible) (arm)
   FADH2 + trans,cis-myristo-2,7-dienoyl-CoA => pmet_RE2914X_REV  (peroxisome)
   Genes: ACOX3 or ACOX1

1071. RE2914X (reversible) (No1)
   12.8601 prot_O15254 [extracellular] + pmet_RE2914X_REV [peroxisome] => (7Z)-tetradecenoyl-CoA [peroxisome] + FAD [peroxisome]
   Genes: ACOX3

1072. RE2914X (reversible) (No2)
   12.8601 prot_Q15067 [extracellular] + pmet_RE2914X_REV [peroxisome] => (7Z)-tetradecenoyl-CoA [peroxisome] + FAD [peroxisome]
   Genes: ACOX1

1073. RE2914X (No2)
   12.8601 prot_Q15067 [extracellular] + pmet_RE2914X [peroxisome] => FADH2 [peroxisome] + trans,cis-myristo-2,7-dienoyl-CoA [peroxisome]
   Genes: ACOX1

1074. Phytanoyl Coenzyme A Dioxygenase (No1)
   AKG [peroxisome] + O2 [peroxisome] + 3(S)-Phytanoyl Coenzyme A [peroxisome] + 9.8666 prot_O14832 [extracellular] => CO2 [peroxisome] + succinate [peroxisome] + 3(S)-2-Hydroxyphytanoyl Coenzyme A [peroxisome]
   Genes: PHYH

1075. Phytanate- Coenzyme A Ligase (No1)
   ATP [peroxisome] + CoA [peroxisome] + phytanic acid [peroxisome] + 0.0095785 prot_O14975 [extracellular] => AMP [peroxisome] + PPi [peroxisome] + 3(S)-Phytanoyl Coenzyme A [peroxisome]
   Genes: SLC27A2

1076. Phytanate- Coenzyme A Ligase (reversible) (No1)
   AMP [peroxisome] + PPi [peroxisome] + 3(S)-Phytanoyl Coenzyme A [peroxisome] + 0.00023148 prot_O14975 [extracellular] => ATP [peroxisome] + CoA [peroxisome] + phytanic acid [peroxisome]
   Genes: SLC27A2

1077. RE3147R (No1)
   (4Z,7Z,10Z,13Z,16Z,19Z)-docosahexaenoyl-CoA [endoplasmic reticulum] + 3 H+ [endoplasmic reticulum] + NADPH [endoplasmic reticulum] + 3.8052e-06 prot_Q9BW60 [extracellular] => (7Z,10Z,13Z,16Z)-docosatetraenoyl-CoA [endoplasmic reticulum] + NADP+ [endoplasmic reticulum]
   Genes: ELOVL1

1078. RE3147R (reversible) (No1)
   (7Z,10Z,13Z,16Z)-docosatetraenoyl-CoA [endoplasmic reticulum] + NADP+ [endoplasmic reticulum] + 1.4172e-07 prot_Q9BW60 [extracellular] => (4Z,7Z,10Z,13Z,16Z,19Z)-docosahexaenoyl-CoA [endoplasmic reticulum] + 3 H+ [endoplasmic reticulum] + NADPH [endoplasmic reticulum]
   Genes: ELOVL1

Subsystem: Fatty acid oxidation